A KEGG organism pathway
Organism: Sinorhizobium meliloti Rm41 (Prokaryotes > Bacteria > Alphaproteobacteria > Sinorhizobium)
The steps and any description are KEGG's general ones. This genome's genes are matched to them by orthology.

Reaction sequence 1:
1) D-Galactonate => 2-Dehydro-3-deoxy-D-galactonate. D-Galactonate <=> 2-Dehydro-3-deoxy-D-galactonate + H2O (R03033, EC 4.2.1.6). Catalysed by galactonate dehydratase: BN406_03692, dgoD (BN406_06173).
2) 2-Dehydro-3-deoxy-D-galactonate => 2-Dehydro-3-deoxy-6-phospho-D-galactonate. ATP + 2-Dehydro-3-deoxy-D-galactonate <=> ADP + 2-Dehydro-3-deoxy-6-phospho-D-galactonate (R03387, EC 2.7.1.58). Catalysed by 2-dehydro-3-deoxygalactonokinase: dgoK1 (BN406_00479).
3) 2-Dehydro-3-deoxy-6-phospho-D-galactonate => D-Glyceraldehyde 3-phosphate. 2-Dehydro-3-deoxy-6-phospho-D-galactonate <=> Pyruvate + D-Glyceraldehyde 3-phosphate (R01064, EC 4.1.2.21). Catalysed by 2-dehydro-3-deoxyphosphogalactonate aldolase: dgoA (BN406_00478).
4) D-Glyceraldehyde 3-phosphate => 3-Phospho-D-glyceroyl phosphate. D-Glyceraldehyde 3-phosphate + Orthophosphate + NAD+ <=> 3-Phospho-D-glyceroyl phosphate + NADH + H+ (R01061, EC 1.2.1.12). Catalysed by glyceraldehyde 3-phosphate dehydrogenase (phosphorylating): gap (BN406_02621).
5) 3-Phospho-D-glyceroyl phosphate => 3-Phospho-D-glycerate. ATP + 3-Phospho-D-glycerate <=> ADP + 3-Phospho-D-glyceroyl phosphate (R01512, EC 2.7.2.3). Catalysed by phosphoglycerate kinase: pgk (BN406_02623).

Reaction sequence 2:
1) UDP-glucose <=> UDP-alpha-D-galactose (R00291, EC 5.1.3.2). Catalysed by UDP-glucose 4-epimerase: exoB (BN406_00190), exoB1 (BN406_05602).
2) UDP-alpha-D-galactose <=> UDP-alpha-D-galactofuranose (R00505, EC 5.4.99.9). Catalysed by UDP-galactopyranose mutase: BN406_06097.

Further reactions:
- D-Galactose <=> alpha-D-Galactose (R10619, EC 5.1.3.3). Catalysed by aldose 1-epimerase: galM (BN406_02981), BN406_05048.
- Galactitol => D-Tagatose. Galactitol + NAD+ <=> D-Tagatose + NADH + H+ (R02928, EC 1.1.1.16). Catalysed by galactitol 2-dehydrogenase / sorbitol dehydrogenase: polS (BN406_02290), BN406_02394, BN406_02416.
- D-Tagatose <=> D-Tagatose 6-phosphate. ATP + D-Tagatose <=> ADP + D-Tagatose 6-phosphate (R02927, EC 2.7.1.101). Catalysed by tagatose kinase: BN406_05712.
- D-Tagatose 6-phosphate <=> D-Fructose 6-phosphate (R11623, EC 5.1.3.40). Catalysed by D-tagatose 6-phosphate 4-epimerase: BN406_05713.
- D-Galactose => D-Galactono-1,4-lactone. D-Galactose + NAD+ <=> D-Galactono-1,4-lactone + NADH + H+ (R01094, EC 1.1.1.48). Catalysed by D-galactose 1-dehydrogenase: gal (BN406_00892); galactose dehydrogenase: BN406_00480.
- D-Galactose => D-Galactono-1,4-lactone. D-Galactose + NADP+ <=> D-Galactono-1,4-lactone + NADPH + H+ (R01097, EC 1.1.1.120, 1.1.1.48). Catalysed by D-galactose 1-dehydrogenase: gal; galactose dehydrogenase: BN406_00480.
- Lactose => alpha-D-Glucose + D-Galactose. Lactose + H2O <=> alpha-D-Glucose + D-Galactose (R01678, EC 3.2.1.23). Catalysed by beta-galactosidase: lacZ (BN406_05132).
- alpha-D-Glucose <=> alpha-D-Glucose 6-phosphate. ATP + alpha-D-Glucose <=> ADP + alpha-D-Glucose 6-phosphate (R01786, EC 2.7.1.2). Catalysed by glucokinase: glk (BN406_03292).
- Galactan => D-Galactose. Galactan + H2O <=> D-Galactose + Galactan (R01105, EC 3.2.1.23). Catalysed by beta-galactosidase: lacZ; beta-galactosidase: lacZ2 (BN406_05579).
- alpha-D-Galactosyl-(1->3)-1D-myo-inositol <=> D-Galactose + myo-Inositol. alpha-D-Galactosyl-(1->3)-1D-myo-inositol + H2O <=> myo-Inositol + D-Galactose (R01194, EC 3.2.1.22). Catalysed by alpha-galactosidase: melA1 (BN406_05140), melA3 (BN406_05145).
- Raffinose => Sucrose. Raffinose + H2O <=> D-Galactose + Sucrose (R01103, EC 3.2.1.22). Catalysed by alpha-galactosidase: melA1, melA3.
- Sucrose => D-Glucose + D-Fructose. Sucrose + H2O <=> D-Fructose + D-Glucose (R00801, EC 3.2.1.20). Catalysed by alpha-glucosidase: aglA1 (BN406_00314), aglA3 (BN406_02255).
- Melibiose => D-Galactose + D-Glucose. Melibiose + H2O <=> D-Galactose + D-Glucose (R01101, EC 3.2.1.22). Catalysed by alpha-galactosidase: melA1, melA3.
- Stachyose => D-Galactose + Raffinose. Stachyose + H2O <=> Raffinose + D-Galactose (R03634, EC 3.2.1.22). Catalysed by alpha-galactosidase: melA1, melA3.
- D-Gal alpha 1->6D-Gal alpha 1->6D-Glucose => Melibiose + D-Galactose. D-Gal alpha 1->6D-Gal alpha 1->6D-Glucose + H2O <=> D-Galactose + Melibiose (R05549, EC 3.2.1.22). Catalysed by alpha-galactosidase: melA1, melA3.
- D-Glucose 1-phosphate <=> UDP-glucose. UTP + D-Glucose 1-phosphate <=> Diphosphate + UDP-glucose (R00289, EC 2.7.7.9). Catalysed by UTP--glucose-1-phosphate uridylyltransferase: exoN (BN406_02665), exoN (BN406_05584).
- D-Glucose 1-phosphate <=> alpha-D-Glucose 6-phosphate (R00959, EC 5.4.2.2). Catalysed by phosphoglucomutase: pgm (BN406_02703).
- 3-beta-D-Galactosyl-sn-glycerol <=> Glycerol + D-Galactose. 3-beta-D-Galactosyl-sn-glycerol + H2O <=> D-Galactose + Glycerol (R01104, EC 3.2.1.22). Catalysed by alpha-galactosidase: melA1, melA3.
- Epimelibiose <=> D-Mannose + D-Galactose. Epimelibiose + H2O <=> D-Mannose + D-Galactose (R01329, EC 3.2.1.22). Catalysed by alpha-galactosidase: melA1, melA3.
- Melibiitol <=> D-Sorbitol + D-Galactose. Melibiitol + H2O <=> D-Sorbitol + D-Galactose (R02926, EC 3.2.1.22). Catalysed by alpha-galactosidase: melA1, melA3.

Name of this pathway: Galactose metabolism - Sinorhizobium meliloti Rm41
KEGG pathway smi00052
Class: Metabolism > Carbohydrate metabolism

Modules complete in this genome:
- Galactonate degradation, De Ley-Doudoroff pathway, galactonate => glycerate-3P (M00552)
- UDP-Galf biosynthesis, UDP-Glc => UDP-Galf (M01004)
